Pantothenate and CoA biosynthesis - Geobacillus sp. C56-T3
KEGG pathway gct00770
Organism: Geobacillus sp. C56-T3 (Prokaryotes > Bacteria > Bacilli > Geobacillus)
Genes are placed on KEGG's reference pathway by orthology. The organism may not use every step.
Class: Metabolism > Metabolism of cofactors and vitamins

[Pantothenate biosynthesis, valine/L-aspartate => pantothenate (module M00119, complete in this genome)]
Step 1: L-Valine <=> 3-Methyl-2-oxobutanoic acid. L-Valine + 2-Oxoglutarate <=> 3-Methyl-2-oxobutanoic acid + L-Glutamate (R01214, EC 2.6.1.42). Catalysed by branched-chain amino acid aminotransferase: GC56T3_0828.
Step 2: 3-Methyl-2-oxobutanoic acid => 2-Dehydropantoate. 5,10-Methylenetetrahydrofolate + 3-Methyl-2-oxobutanoic acid + H2O <=> Tetrahydrofolate + 2-Dehydropantoate (R01226, EC 2.1.2.11). Catalysed by 3-methyl-2-oxobutanoate hydroxymethyltransferase: GC56T3_1323.
Step 3: 2-Dehydropantoate <=> (R)-Pantoate. (R)-Pantoate + NADP+ <=> 2-Dehydropantoate + NADPH + H+ (R02472, EC 1.1.1.169). Catalysed by 2-dehydropantoate 2-reductase: GC56T3_2465, GC56T3_2948.
Step 4: New starting compound: L-Aspartate => beta-Alanine. L-Aspartate <=> beta-Alanine + CO2 (R00489, EC 4.1.1.11). Catalysed by aspartate 1-decarboxylase: GC56T3_1325.
Step 5: (R)-Pantoate + beta-Alanine => Pantothenate. ATP + (R)-Pantoate + beta-Alanine <=> AMP + Diphosphate + Pantothenate (R02473, EC 6.3.2.1). Catalysed by pantoate--beta-alanine ligase: GC56T3_1324.

[Coenzyme A biosynthesis, pantothenate => CoA (module M00120, complete in this genome)]
Step 1: Pantothenate => D-4'-Phosphopantothenate. ATP + Pantothenate <=> ADP + D-4'-Phosphopantothenate (R03018, EC 2.7.1.33). Catalysed by type III pantothenate kinase: GC56T3_0062.
Step 2: D-4'-Phosphopantothenate => (R)-4'-Phosphopantothenoyl-L-cysteine. CTP + D-4'-Phosphopantothenate + L-Cysteine <=> CMP + Diphosphate + (R)-4'-Phosphopantothenoyl-L-cysteine (R04231, EC 6.3.2.5). Catalysed by phosphopantothenoylcysteine decarboxylase / phosphopantothenate---cysteine ligase: GC56T3_2385.
Step 3: (R)-4'-Phosphopantothenoyl-L-cysteine => Pantetheine 4'-phosphate. (R)-4'-Phosphopantothenoyl-L-cysteine <=> Pantetheine 4'-phosphate + CO2 (R03269, EC 4.1.1.36). Catalysed by phosphopantothenoylcysteine decarboxylase / phosphopantothenate---cysteine ligase: GC56T3_2385.
Step 4: Pantetheine 4'-phosphate <=> Dephospho-CoA. ATP + Pantetheine 4'-phosphate <=> Diphosphate + Dephospho-CoA (R03035, EC 2.7.7.3). Catalysed by pantetheine-phosphate adenylyltransferase: GC56T3_2474.
Step 5: Dephospho-CoA => CoA. ATP + Dephospho-CoA <=> ADP + CoA (R00130, EC 2.7.1.24). Catalysed by dephospho-CoA kinase: GC56T3_0765.

[Further reactions]
* 3-Aminopropanal => beta-Alanine. 3-Aminopropanal + NAD+ + H2O <=> beta-Alanine + NADH + H+ (R00904, EC 1.2.1.3). Catalysed by aldehyde dehydrogenase (NAD+): GC56T3_0175, GC56T3_1491, GC56T3_2046.
* CoA + Apo-[acyl-carrier protein] => Acyl-carrier protein + Adenosine 3',5'-bisphosphate. CoA + Apo-[acyl-carrier protein] <=> Adenosine 3',5'-bisphosphate + Acyl-carrier protein (R01625, EC 2.7.8.7). Catalysed by holo-[acyl-carrier protein] synthase: GC56T3_0208.
* Pyruvate => (S)-2-Acetolactate. (S)-2-Acetolactate + CO2 <=> 2 Pyruvate (R00226, EC 2.2.1.6). Catalysed by acetolactate synthase I/II/III large subunit: GC56T3_0426, GC56T3_0829, GC56T3_1463; acetolactate synthase I/III small subunit: GC56T3_0830.
* (S)-2-Acetolactate => (R)-2,3-Dihydroxy-3-methylbutanoate. (R)-2,3-Dihydroxy-3-methylbutanoate + NADP+ <=> (S)-2-Acetolactate + NADPH + H+ (R04439, EC 1.1.1.86). Catalysed by ketol-acid reductoisomerase: GC56T3_0832.
* (R)-2,3-Dihydroxy-3-methylbutanoate => 3-Methyl-2-oxobutanoic acid. (R)-2,3-Dihydroxy-3-methylbutanoate <=> 3-Methyl-2-oxobutanoic acid + H2O (R04441, EC 4.2.1.9). Catalysed by dihydroxy-acid dehydratase: GC56T3_1482, GC56T3_1545.
* Pantetheine => Pantetheine 4'-phosphate. ATP + Pantetheine <=> ADP + Pantetheine 4'-phosphate (R02971, EC 2.7.1.33). Catalysed by type III pantothenate kinase: GC56T3_0062.
* N-((R)-Pantothenoyl)-L-cysteine => (R)-4'-Phosphopantothenoyl-L-cysteine. ATP + N-((R)-Pantothenoyl)-L-cysteine <=> ADP + (R)-4'-Phosphopantothenoyl-L-cysteine (R04391, EC 2.7.1.33). Catalysed by type III pantothenate kinase: GC56T3_0062.

[Modules complete in this genome]
* Valine/isoleucine biosynthesis, pyruvate => valine / 2-oxobutanoate => isoleucine (M00019)
* Pantothenate biosynthesis, valine/L-aspartate => pantothenate (M00119)
* Coenzyme A biosynthesis, pantothenate => CoA (M00120)
